Glycine, serine, alanine, and threonine metabolism in Escherichia coli NE1487
Subsystem of AGORA2 Escherichia coli NE1487, a genome-scale metabolic model of Escherichia coli NE1487, version 2.01. It holds 21 reactions and 33 genes.

1. aspartate kinase, irreversible (ASPKi)
   L-aspartate + ATP → 4-Phospho-L-aspartate + ADP  (cytosol)
   Genes: 1005485.3.240.peg or 1005485.3.5170.peg or 1005485.3.5254.peg

2. aspartate-semialdehyde dehydrogenase (ASAD), EC 1.2.1.11
   L-Aspartate 4-semialdehyde + NADP+ + phosphate ⇌ 4-Phospho-L-aspartate + H+ + NADPH  (cytosol)
   Genes: 1005485.3.4546_2.peg

3. choline dehydrogenase (CHOLD), EC 1.1.1.-, 1.1.1.1
   Choline + NAD+ → betaine aldehyde + H+ + NADH  (cytosol)
   Genes: (BF01_RS22400 or WP_001159116.1) or (BF01_RS24825 or BF01_RS15935 or BF01_RS14400 or BF01_RS03310 or BF01_RS22305)

4. betaine-aldehyde dehydrogenase (BETALDHx), EC 1.2.1.8
   betaine aldehyde + H2O + NAD+ → glycine betaine + 2 H+ + NADH  (cytosol)
   Genes: BF01_RS22395

5. betaine-aldehyde dehydrogenase (BETALDHy), EC 1.2.1.8
   betaine aldehyde + H2O + NADP+ → glycine betaine + 2 H+ + NADPH  (cytosol)
   Genes: BF01_RS22395

6. homoserine dehydrogenase (NADH) (HSDx), EC 1.1.1.3
   L-homoserine + NAD+ ⇌ L-Aspartate 4-semialdehyde + H+ + NADH  (cytosol)
   Genes: 1005485.3.240_1.peg or 1005485.3.5170_1.peg

7. homoserine dehydrogenase (NADPH) (HSDy), EC 1.1.1.3
   L-homoserine + NADP+ ⇌ L-Aspartate 4-semialdehyde + H+ + NADPH  (cytosol)
   Genes: 1005485.3.240.peg or 1005485.3.5170.peg

8. homoserine kinase (HSK), EC 2.7.1.39
   ATP + L-homoserine → ADP + H+ + O-phosphonato-L-homoserine(2-)  (cytosol)
   Genes: 1005485.3.241_6.peg

9. Threonine Synthase (THRS), EC 4.2.3.1
   H2O + O-phosphonato-L-homoserine(2-) → phosphate + L-threonine  (cytosol)
   Genes: 1005485.3.242.peg

10. Threonine aldolase (THRAi)
   L-threonine → Acetaldehyde + Glycine  (cytosol)
   Genes: 1005485.3.1278.peg

11. glycine-cleavage complex (GCCa), EC 1.4.4.2
   Glycine + H+ + Lipoylprotein → S-Aminomethyldihydrolipoylprotein + CO2  (cytosol)
   Genes: BF01_RS06650

12. glycine cleavage complex (GCCb), EC 2.1.2.10
   S-Aminomethyldihydrolipoylprotein + 5,6,7,8-Tetrahydrofolate → Dihydrolipolprotein + 5,10-Methylenetetrahydrofolate + Ammonium  (cytosol)
   Genes: (BF01_RS06640 and BF01_RS06645) or (BF01_RS08570 or WP_001028610.1)

13. glycine-cleavage complex (GCCc), EC 1.8.1.4
   Dihydrolipolprotein + NAD+ → H+ + Lipoylprotein + NADH  (cytosol)
   Genes: BF01_RS23645 or (BF01_RS06650 and BF01_RS06645) or unknown genes and BF01_RS06645)

14. Glycine Hydroxymethyltransferase, Reversible (GHMT2r), EC 2.1.2.1
   L-serine + 5,6,7,8-Tetrahydrofolate ⇌ Glycine + H2O + 5,10-Methylenetetrahydrofolate  (cytosol)
   Genes: 1005485.3.3648.peg

15. glycine C-acetyltransferase (GLYAT), EC 2.3.1.29
   Acetyl-CoA + Glycine ⇌ L-2-amino-3-oxobutanoic acid + CoA  (cytosol)
   Genes: 1005485.3.4786_4.peg

16. L-threonine dehydrogenase (THRD), EC 1.1.1.103
   NAD+ + L-threonine → L-2-amino-3-oxobutanoic acid + H+ + NADH  (cytosol)
   Genes: 1005485.3.4785.peg

17. L-Threonine Deaminase (THRD_L), EC 4.3.1.19
   L-threonine → 2-Oxobutanoate + Ammonium  (cytosol)
   Genes: 1005485.3.4249_2.peg or 1005485.3.4990_3.peg

18. O-carbamoyl-L-serine ammonia-lyase (decarboxylating; pyruvate-forming) (OCSERAL)
   H2O + H+ + O-Carbamoyl-L-serine ⇌ CO2 + 2 Ammonium + Pyruvate  (cytosol)
   Genes: WP_000626399.1

19. Phosphoserine Transaminase (PSERT), EC 2.6.1.52
   3-phosphonatooxypyruvate(3-) + L-glutamate → 2-Oxoglutarate + O-Phospho-L-serine  (cytosol)
   Genes: 1005485.3.1373_2.peg

20. Phosphoserine Phosphatase (L-Serine) (PSP_L), EC 3.1.3.3
   H2O + O-Phospho-L-serine → phosphate + L-serine  (cytosol)
   Genes: 1005485.3.223_4.peg

21. d_Serine deaminase (SERD_D), EC 4.3.1.18
   D-serine → Ammonium + Pyruvate  (cytosol)
   Genes: WP_000426437.1 or BF01_RS09185